# Cardiolipin Biosynthesis CL(i-12:0/19:0/20:0/i-21:0) (SMP0327976)

Organism: Mus musculus
Category: Metabolite Pathway / Metabolic

## Description
Cardiolipin (CL) is an important component of the inner mitochondrial membrane where it constitutes about 20% of the total lipid composition. It is essential for the optimal function of numerous enzymes that are involved in mitochondrial energy metabolism (Wikipedia). Cardiolipin biosynthesis occurs mainly in the mitochondria, but there also exists an alternative synthesis route for CDP-diacylglycerol that takes place in the endoplasmic reticulum. This second route may supplement this pathway. All membrane-localized enzymes are coloured dark green in the image. First, dihydroxyacetone phosphate (or glycerone phosphate) from glycolysis is used by the cytosolic enzyme glycerol-3-phosphate dehydrogenase [NAD(+)] to synthesize sn-glycerol 3-phosphate. Second, the mitochondrial outer membrane enzyme glycerol-3-phosphate acyltransferase esterifies an acyl-group to the sn-1 position of sn-glycerol 3-phosphate to form 1-acyl-sn-glycerol 3-phosphate (lysophosphatidic acid or LPA). Third, the enzyme 1-acyl-sn-glycerol-3-phosphate acyltransferase converts LPA into phosphatidic acid (PA or 1,2-diacyl-sn-glycerol 3-phosphate) by esterifying an acyl-group to the sn-2 position of the glycerol backbone. PA is then transferred to the inner mitochondrial membrane to continue cardiolipin synthesis. Fourth, magnesium-dependent phosphatidate cytidylyltransferase catalyzes the conversion of PA into CDP-diacylglycerol. Fifth, CDP-diacylglycerol--glycerol-3-phosphate 3-phosphatidyltransferase synthesizes phosphatidylglycerophosphate (PGP). Sixth, phosphatidylglycerophosphatase and protein-tyrosine phosphatase dephosphorylates PGP to form phosphatidylglycerol (PG). Last, cardiolipin synthase catalyzes the synthesis of cardiolipin by transferring a phosphatidyl group from a second CDP-diacylglycerol to PG. It requires a divalent metal cation cofactor.

## Reactions among these elements
1. Dihydroxyacetone phosphate + NADH => Glycerol 3-phosphate + NAD; catalysed by Glycerol-3-phosphate dehydrogenase [NAD(+)], cytoplasmic (Gpd1)
2. Isododecanoyl-CoA + Glycerol 3-phosphate => Coenzyme A + LysoPA(i-12:0/0:0); catalysed by Glycerol-3-phosphate acyltransferase

## Proteins
Glycerol-3-phosphate dehydrogenase [NAD(+)], cytoplasmic (Gpd1, P13707); Glycerol-3-phosphate dehydrogenase [NAD(+)], cytoplasmic (Gpd1, Q5DTS5); 1-Acyl-sn-glycerol-3-phosphate acyltransferase epsilon (Agpat5, Q9D1E8); 1-acyl-sn-glycerol-3-phosphate acyltransferase epsilon (Agpat5, Q8CGN6); Phosphatidate cytidylyltransferase 2 (Cds2, Q99L43); Phosphatidate cytidylyltransferase 2 (Cds2, Q6NSU1); CDP-diacylglycerol--glycerol-3-phosphate 3-phosphatidyltransferase, mitochondrial (Pgs1, Q8BHF7); CDP-diacylglycerol--glycerol-3-phosphate 3-phosphatidyltransferase, mitochondrial (Pgs1, Q8R4R7); Phosphatidylglycerophosphatase and protein-tyrosine phosphatase 1 (Ptpmt1, Q66GT5); Phosphatidylglycerophosphatase and protein-tyrosine phosphatase 1 (Ptpmt1, Q9D622); Glycerol-3-phosphate acyltransferase; Cardiolipin synthase

## Genes in the diagram
Gpam, Crls1

## Metabolites
Coenzyme A; Cytidine monophosphate; Cytidine triphosphate; Dihydroxyacetone phosphate; Glycerol 3-phosphate; Hydrogen Ion; Isododecanoyl-CoA; LysoPA(i-12:0/0:0); NAD; NADH; Nonadecanoyl-CoA; PG(16:0/16:0); Phosphate; Pyrophosphate; Water

## References
PMID 3027100, PMID 3755721, PMID 3015943, PMID 1721057, PMID 16682971, PMID 16141072